AGORA2 Escherichia coli DEC4E: Methane metabolism
Organism: Escherichia coli DEC4E
5 reactions and 6 genes.

1. 6-phospho-3-hexuloisomerase (6P3HXI), EC 5.3.1.27
   D-arabino-6-Phospho-hex-3-ulose <=> D-Fructose 6-phosphate  (cytosol)
   Genes: BC73_RS04210 or WP_001149589.1

2. alpha,beta-Dihydroxyethyl-TPP:formaldehyde glycolaldehydetransferase (FALDGAT)
   alpha,beta-Dihydroxyethyl-ThDP + formaldehyde <=> glycerone + H+ + Thiamine diphosphate  (cytosol)
   Genes: WP_000006821.1

3. D-Xylulose-5-phosphate:formaldehyde glycolaldehydetransferase (X5PGAT)
   formaldehyde + D-xylulose 5-phosphate(2-) <=> glycerone + Glyceraldehyde 3-phosphate  (cytosol)
   Genes: WP_000006821.1

4. formaldehyde dehydrogenase (FALDH2), EC 1.1.1, 1.1.1.284
   hydroxymethylglutathione + NAD+ <=> S-formylglutathionate(1-) + H+ + NADH  (cytosol)
   Genes: WP_000842102.1 or BC73_RS22495

5. S-(hydroxymethyl)glutathione:NADP+ oxidoreductase (SHMGTyOX), EC 1.1.1.284
   S-(hydroxymethyl)glutathione(1-) + NADP+ <=> S-formylglutathionate(1-) + H+ + NADPH  (cytosol)
   Genes: WP_000646142.1 or (WP_000842102.1 or BC73_RS22495)

Genes: BC73_RS04210, WP_001149589.1, WP_000006821.1, WP_000842102.1, BC73_RS22495, WP_000646142.1